AGORA2 Acinetobacter baumannii AC12: Vitamin B6 metabolism
Organism: Acinetobacter baumannii AC12
10 reactions and 9 genes.

- D-Erythrose 4-phosphate + H2O + NAD+ ⇌ 4-Phospho-D-erythronate + 2 H+ + NADH in the cytosol. Erythrose 4-phosphate dehydrogenase (EC 1.2.1.72), encoded by 1198108.3.320.peg. MetaNetX MNXR1822.
- 4-Phospho-D-erythronate + NAD+ ⇌ H+ + NADH + 2-Oxo-3-hydroxy-4-phosphobutanoate in the cytosol. Erythronate 4-phosphate (4per) dehydrogenase (EC 1.1.1.290), encoded by 1198108.3.1925_3.peg or 1198108.3.3114_4.peg. MetaNetX MNXR4160.
- L-glutamate + 2-Oxo-3-hydroxy-4-phosphobutanoate ⇌ 2-Oxoglutarate + O-Phospho-4-hydroxy-L-threonine in the cytosol. O-Phospho-4-hydroxy-L-threonine:2-oxoglutarate aminotransferase (EC 2.6.1.52), encoded by 1198108.3.1902.peg. MetaNetX MNXR32039.
- H2O + O-Phospho-4-hydroxy-L-threonine → 4-Hydroxy-L-threonine + phosphate in the cytosol. 4-Hydroxy-L-threonine synthase (EC 4.2.3.1), encoded by Acinetobacter_baumannii_AC12__.RAST.CDS.2106. MetaNetX MNXR239.
- NAD+ + O-Phospho-4-hydroxy-L-threonine ⇌ 2-Amino-3-oxo-4-phosphonooxybutyrate + H+ + NADH in the cytosol. NAD-dependent threonine 4-phosphate dehydrogenase (EC 1.1.1.262), encoded by 1198108.3.2734_6.peg. MetaNetX MNXR85368.
- 3-Amino-2-oxopropyl phosphate + 1-deoxy-D-xylulose 5-phosphate → 2 H2O + H+ + Pyridoxine 5-phosphate + phosphate in the cytosol. pyridoxine 5-phosphate synthase (EC 2.6.99.2), encoded by 1198108.3.1833.peg. MetaNetX MNXR8716.
- O2 + Pyridoxine 5-phosphate → Hydrogen peroxide + Pyridoxal 5-phosphate in the cytosol. Pyridoxine 5-Phosphate Oxidase (EC 1.4.3.5), encoded by 1198108.3.1235.peg. MetaNetX MNXR4138.
- NAD+ + Pyridoxine 5-phosphate → H+ + NADH + Pyridoxal 5-phosphate in the cytosol. pyridoxine 5-phosphate oxidase (anaerboic (EC 1.4.3.5), no gene assigned.
- Glyceraldehyde 3-phosphate + L-glutamine + D-ribulose 5-phosphate(2-) → L-glutamate + 3 H2O + H+ + phosphate + Pyridoxal 5-phosphate in the cytosol. Pyridoxine biosynthesis glutamine amidotransferase (EC 2.4.2.-), no gene assigned. MetaNetX MNXR79873.
- H2O + O2 + Pyridoxamine 5-phosphate → Hydrogen peroxide + Ammonium + Pyridoxal 5-phosphate in the cytosol. Pyridoxamine 5-Phosphate Oxidase (EC 1.4.3.5), encoded by Acinetobacter_baumannii_AC12__.RAST.CDS.1041. MetaNetX MNXR84084.